v4.1.2 (Halion1/dFBA-Y.lipo): Citrate cycle (TCA cycle)
Organism: Yarrowia lipolytica
33 reactions and 31 genes.

reaction | equation | compartment | EC | gene rule | PMID
y000303: citrate to cis-aconitate(3-), cytoplasmic | citrate ⇌ cis-aconitate + H2O | cytoplasm | 4.2.1.3 | YALI0D09361g or YALI0E14949g | 15975908
y002305: cis-aconitate(3-) to isocitrate | cis-aconitate + H2O ⇌ isocitrate | cytoplasm | 4.2.1.3 | YALI0D09361g or YALI0E14949g | 15975908
y000659: isocitrate dehydrogenase (NADP) | isocitrate + NADP(+) → 2-oxoglutarate + CO2 + NADPH | cytoplasm | 1.1.1.42 | YALI0F04095g | 9175438
y000452: fumarase, cytoplasmic | fumarate + H2O ⇌ (S)-malate | cytoplasm | 4.2.1.2 | YALI0C06776g | 11585823, 20231875
y000714: malate dehydrogenase, cytoplasmic | (S)-malate + NAD ⇌ H+ + NADH + oxaloacetate | cytoplasm | 1.1.1.37 | YALI0E14190g | 11914276
y000884: phosphoenolpyruvate carboxykinase | ATP + oxaloacetate → ADP + CO2 + phosphoenolpyruvate | cytoplasm | 4.1.1.49 | YALI0C16995g | -
y000501: glycine cleavage system | L-glycine + NAD + THF → 5,10-methylenetetrahydrofolate + ammonium + CO2 + NADH | mitochondrion | 1.4.4.2, 1.8.1.4, 2.1.2.10 | YALI0E00242g and YALI0F02849g and YALI0D20768g and YALI0A09856g | -
y000661: isocitrate dehydrogenase (NADP+), peroxisomal | isocitrate + NADP(+) → 2-oxoglutarate + CO2 + NADPH | peroxisome | 1.1.1.42 | YALI0F04095g | 9175438
y000668: itaconate-CoA ligase (ADP-forming) | ATP + CoA + itaconate ⇌ ADP + itaconyl-CoA + phosphate | mitochondrion | 6.2.1.5 | YALI0D04741g and YALI0E24013g | 9874242
y000715: malate dehydrogenase, peroxisomal | (S)-malate + NAD ⇌ H+ + NADH + oxaloacetate | peroxisome | 1.1.1.37 | YALI0D16753g or YALI0E14190g | 9175438
y000301: citrate synthase, peroxisomal | acetyl-CoA + H2O + oxaloacetate → CoA + H+ + citrate | peroxisome | 2.3.3.16 | YALI0E00638g or YALI0E02684g | 10587442
y000958: pyruvate carboxylase | ATP + bicarbonate + pyruvate → ADP + H+ + oxaloacetate + phosphate | cytoplasm | 6.4.1.1 | YALI0C24101g or YALI0E07271g | -
y000961: pyruvate dehydrogenase | CoA + NAD + pyruvate → acetyl-CoA + CO2 + NADH | mitochondrion | 1.2.4.1, 1.8.1.4, 2.3.1.12 | YALI0E27005g and YALI0F20702g and YALI0D20768g and YALI0B09845g and YALI0D23683g | 8433986
y000300: citrate synthase | acetyl-CoA + H2O + oxaloacetate → citrate + CoA + H+ | mitochondrion | 2.3.3.1 | YALI0E00638g or YALI0E02684g | 9140965
y000302: citrate to cis-aconitate(3-) | citrate ⇌ cis-aconitate + H2O | mitochondrion | 4.2.1.3 | YALI0D09361g or YALI0E14949g | 21623372
y000280: cis-aconitate(3-) to isocitrate | cis-aconitate + H2O ⇌ isocitrate | mitochondrion | 4.2.1.3 | YALI0D09361g or YALI0E14949g | 21623372
y000658: isocitrate dehydrogenase (NAD+) | isocitrate + NAD → 2-oxoglutarate + CO2 + NADH | mitochondrion | 1.1.1.41 | YALI0D06303g or (YALI0E05137g and YALI0D06303g) or YALI0E05137g | 1644826
y000832: oxoglutarate dehydrogenase (lipoamide) | 2-oxoglutarate + H+ + lipoamide → CO2 + S(8)-succinyldihydrolipoamide | mitochondrion | 1.2.4.2, 1.8.1.4, 2.3.1.61 | YALI0E16929g and YALI0D20768g and YALI0E33517g | 10224250
y000831: oxoglutarate dehydrogenase (dihydrolipoamide S-succinyltransferase) | CoA + S(8)-succinyldihydrolipoamide → dihydrolipoamide + succinyl-CoA | mitochondrion | 1.2.4.2, 1.8.1.4, 2.3.1.61 | YALI0E16929g and YALI0D20768g and YALI0E33517g | 2178788
y000505: glycine-cleavage complex (lipoamide) | dihydrolipoamide + NAD → H+ + lipoamide + NADH | mitochondrion | 1.2.4.2, 1.4.4.2, 1.8.1.4, 2.1.2.10, 2.3.1.61 | YALI0E00242g and YALI0F02849g and YALI0D20768g and YALI0A09856g | -
y000504: glycine-cleavage complex (lipoamide) | H+ + L-glycine + lipoamide → CO2 + S(8)-aminomethyldihydrolipoamide | mitochondrion | 1.4.4.2, 1.8.1.4, 2.1.2.10 | YALI0E00242g and YALI0F02849g and YALI0D20768g and YALI0A09856g | -
y000509: glycine-cleavage system (lipoamide) | S(8)-aminomethyldihydrolipoamide + THF → 5,10-methylenetetrahydrofolate + ammonium + dihydrolipoamide | mitochondrion | 1.4.4.2, 1.8.1.4, 2.1.2.10 | YALI0E00242g and YALI0F02849g and YALI0D20768g and YALI0A09856g | -
y001022: succinate-CoA ligase (ADP-forming) | ADP + phosphate + succinyl-CoA → ATP + CoA + succinate | mitochondrion | 6.2.1.5 | YALI0D04741g and YALI0E24013g | 9874242
y001021: succinate dehydrogenase (ubiquinone-6) | succinate + ubiquinone-6 ⇌ fumarate + ubiquinol-6 | mitochondrion | 1.3.5.1 | YALI0A14784g and YALI0D11374g and YALI0E29667g and YALI0D23397g | 9929002
y000451: fumarase | fumarate + H2O ⇌ (S)-malate | mitochondrion | 4.2.1.2 | YALI0C06776g | 9627400
y000713: malate dehydrogenase | (S)-malate + NAD ⇌ H+ + NADH + oxaloacetate | mitochondrion | 1.1.1.37 | YALI0D16753g or YALI0E14190g | 9175438
y000028: 2-methylcitrate synthase | H2O + oxaloacetate + propionyl-CoA → 2-methylcitrate + CoA + H+ | mitochondrion | 2.3.3.1 | YALI0E00638g or YALI0E02684g | 16332871
y002131: isocitrate dehydrogenase | isocitrate + NADP(+) → 2-oxoglutarate + CO2 + NADPH | mitochondrion | 1.1.1.42 | YALI0F04095g | 1989987, 8099357
y001030: tetrahydrofolate aminomethyltransferase | 5,10-methenyl-THF + H2O → 5-formyltetrahydrofolic acid + H+ | mitochondrion | 1.4.4.2, 1.8.1.4, 2.1.2.10 | YALI0E00242g and YALI0F02849g and YALI0D20768g and YALI0A09856g | -
y200003: ATP-citrate lyase | ATP + citrate + CoA → acetyl-CoA + ADP + oxaloacetate + phosphate | cytoplasm | 2.3.3.8 | YALI0E34793g and YALI0D24431g | -
y000506: glycine-cleavage complex (lipoylprotein) | H+ + L-glycine + lipoylprotein → CO2 + S(8)-aminomethyldihydrolipoylprotein | mitochondrion | 1.4.4.2, 1.8.1.4, 2.1.2.10 | YALI0E00242g and YALI0F02849g and YALI0D20768g and YALI0A09856g | -
y000507: glycine-cleavage complex (lipoylprotein) | S(8)-aminomethyldihydrolipoylprotein + THF → 5,10-methylenetetrahydrofolate + ammonium + dihydrolipoylprotein | mitochondrion | 1.4.4.2, 1.8.1.4, 2.1.2.10 | YALI0E00242g and YALI0F02849g and YALI0D20768g and YALI0A09856g | -
y000508: glycine-cleavage complex (lipoylprotein) | dihydrolipoylprotein + NAD → H+ + lipoylprotein + NADH | mitochondrion | 1.4.4.2, 1.8.1.4, 2.1.2.10 | YALI0E00242g and YALI0F02849g and YALI0D20768g and YALI0A09856g | -